thiazole biosynthesis II (aerobic bacteria) in Megasphaera elsdenii
Subsystem of Generated by homology with MetaCyc database (JunGeng/Microbiota-D3), a genome-scale metabolic model of Megasphaera elsdenii. It holds 3 reactions and 5 genes.

1. cysteine desulfurase;L-cysteine:[protein cysteine] sulfurtransferase
   L-cysteine + -Cys- -> L-alanine + C15812  (system)
   Genes: WP_054335792.1 or WP_054336459.1
   Rhea 17458; KEGG R07460

2. 1-deoxy-D-xylulose-5-phosphate synthase;1-deoxy-D-xylulose 5-phosphate synthase;1-deoxyxylulose-5-phosphate synthase, EC 2.2.1.7
   D-glyceraldehyde 3-phosphate + H+ + pyruvate -> CO2 + 1-deoxy-D-xylulose 5-phosphate  (system)
   Genes: WP_054336334.1 or WP_054336519.1
   Rhea 12606; KEGG R05636

3. thiazole synthase;1-deoxy-D-xylulose 5-phosphate:thiol sulfurtransferase, EC 2.8.1.10
   2-iminoacetate + 1-deoxy-D-xylulose 5-phosphate + C-terminal Gly-NH-CH(2)-C(O)SH residue -> 2-[(2R,5Z)-2-carboxy-4-methylthiazol-5(2H)-ylidene]ethyl phosphate + C-terminal Gly-Gly residue + 2 H2O  (system)
   Genes: WP_014015294.1
   Evidence: PMID 14567704
   Rhea 26300; KEGG R10247